Pathway: Metabolic pathways - Xenorhabdus hominickii (part 2 of 8)
KEGG pathway xho01100
Organism: Xenorhabdus hominickii (Prokaryotes > Bacteria > Enterobacteria > Xenorhabdus)
The steps and any description are KEGG's general ones. This genome's genes are matched to them by orthology.

[Valine/isoleucine biosynthesis, pyruvate => valine / 2-oxobutanoate => isoleucine (module M00019, complete in this genome)]
4) (R)-2,3-Dihydroxy-3-methylbutanoate <=> 3-Methyl-2-oxobutanoic acid. (R)-2,3-Dihydroxy-3-methylbutanoate <=> 3-Methyl-2-oxobutanoic acid + H2O (R04441, EC 4.2.1.9). Catalysed by dihydroxy-acid dehydratase: A9255_14295.
5) 3-Methyl-2-oxobutanoic acid <=> L-Valine. L-Valine + 2-Oxoglutarate <=> 3-Methyl-2-oxobutanoic acid + L-Glutamate (R01214, EC 2.6.1.42). Catalysed by branched-chain amino acid aminotransferase: A9255_14300.
6) New starting compound: 2-Oxobutanoate <=> (S)-2-Aceto-2-hydroxybutanoate. Pyruvate + 2-Oxobutanoate <=> (S)-2-Aceto-2-hydroxybutanoate + CO2 (R08648, EC 2.2.1.6). Catalysed by acetolactate synthase I/II/III large subunit: A9255_11210, A9255_14310; acetolactate synthase I/III small subunit: A9255_11205; acetolactate synthase II small subunit: ilvM.
7) (S)-2-Aceto-2-hydroxybutanoate <=> (R)-3-Hydroxy-3-methyl-2-oxopentanoate (R05069, EC 1.1.1.86). Catalysed by ketol-acid reductoisomerase: A9255_14265.
8) (R)-3-Hydroxy-3-methyl-2-oxopentanoate => (R)-2,3-Dihydroxy-3-methylpentanoate. (R)-2,3-Dihydroxy-3-methylpentanoate + NADP+ <=> (R)-3-Hydroxy-3-methyl-2-oxopentanoate + NADPH + H+ (R05068, EC 1.1.1.86). Catalysed by ketol-acid reductoisomerase: A9255_14265.
9) (R)-2,3-Dihydroxy-3-methylpentanoate <=> (S)-3-Methyl-2-oxopentanoic acid. (R)-2,3-Dihydroxy-3-methylpentanoate <=> (S)-3-Methyl-2-oxopentanoic acid + H2O (R05070, EC 4.2.1.9). Catalysed by dihydroxy-acid dehydratase: A9255_14295.
10) (S)-3-Methyl-2-oxopentanoic acid <=> L-Isoleucine. L-Isoleucine + 2-Oxoglutarate <=> (S)-3-Methyl-2-oxopentanoic acid + L-Glutamate (R02199, EC 2.6.1.42). Catalysed by branched-chain amino acid aminotransferase: A9255_14300.

[De novo purine biosynthesis, PRPP + glutamine => IMP (module M00048, complete in this genome)]
1) 5-Phospho-alpha-D-ribose 1-diphosphate + L-Glutamine <=> 5-Phosphoribosylamine. 5-Phosphoribosylamine + Diphosphate + L-Glutamate <=> L-Glutamine + 5-Phospho-alpha-D-ribose 1-diphosphate + H2O (R01072, EC 2.4.2.14). Catalysed by amidophosphoribosyltransferase: A9255_01540.
2) 5-Phosphoribosylamine <=> 5'-Phosphoribosylglycinamide. ATP + 5-Phosphoribosylamine + Glycine <=> ADP + Orthophosphate + 5'-Phosphoribosylglycinamide (R04144, EC 6.3.4.13). Catalysed by phosphoribosylamine---glycine ligase: A9255_16845.
3) 5'-Phosphoribosylglycinamide <=> 5'-Phosphoribosyl-N-formylglycinamide. 10-Formyltetrahydrofolate + 5'-Phosphoribosylglycinamide <=> Tetrahydrofolate + 5'-Phosphoribosyl-N-formylglycinamide (R04325, EC 2.1.2.2). Catalysed by phosphoribosylglycinamide formyltransferase 1: A9255_02880.
4) 5'-Phosphoribosyl-N-formylglycinamide <=> 2-(Formamido)-N1-(5'-phosphoribosyl)acetamidine. ATP + 5'-Phosphoribosyl-N-formylglycinamide + L-Glutamine + H2O <=> ADP + Orthophosphate + 2-(Formamido)-N1-(5'-phosphoribosyl)acetamidine + L-Glutamate (R04463, EC 6.3.5.3). Catalysed by phosphoribosylformylglycinamidine synthase: A9255_00840.
5) 2-(Formamido)-N1-(5'-phosphoribosyl)acetamidine <=> Aminoimidazole ribotide. ATP + 2-(Formamido)-N1-(5'-phosphoribosyl)acetamidine <=> ADP + Orthophosphate + Aminoimidazole ribotide (R04208, EC 6.3.3.1). Catalysed by phosphoribosylformylglycinamidine cyclo-ligase: A9255_02885.
6) Aminoimidazole ribotide <=> 5-Carboxyamino-1-(5-phospho-D-ribosyl)imidazole. ATP + Aminoimidazole ribotide + HCO3- <=> ADP + Orthophosphate + 5-Carboxyamino-1-(5-phospho-D-ribosyl)imidazole (R07404, EC 6.3.4.18). Catalysed by 5-(carboxyamino)imidazole ribonucleotide synthase: A9255_19760.
7) 5-Carboxyamino-1-(5-phospho-D-ribosyl)imidazole <=> 1-(5-Phospho-D-ribosyl)-5-amino-4-imidazolecarboxylate (R07405, EC 5.4.99.18). Catalysed by 5-(carboxyamino)imidazole ribonucleotide mutase: A9255_19765.
8) 1-(5-Phospho-D-ribosyl)-5-amino-4-imidazolecarboxylate <=> 1-(5'-Phosphoribosyl)-5-amino-4-(N-succinocarboxamide)-imidazole. ATP + 1-(5-Phospho-D-ribosyl)-5-amino-4-imidazolecarboxylate + L-Aspartate <=> ADP + Orthophosphate + 1-(5'-Phosphoribosyl)-5-amino-4-(N-succinocarboxamide)-imidazole (R04591, EC 6.3.2.6). Catalysed by phosphoribosylaminoimidazole-succinocarboxamide synthase: A9255_03375.
9) 1-(5'-Phosphoribosyl)-5-amino-4-(N-succinocarboxamide)-imidazole <=> 1-(5'-Phosphoribosyl)-5-amino-4-imidazolecarboxamide. 1-(5'-Phosphoribosyl)-5-amino-4-(N-succinocarboxamide)-imidazole <=> Fumarate + 1-(5'-Phosphoribosyl)-5-amino-4-imidazolecarboxamide (R04559, EC 4.3.2.2). Catalysed by adenylosuccinate lyase: A9255_07545.
10) 1-(5'-Phosphoribosyl)-5-amino-4-imidazolecarboxamide <=> 1-(5'-Phosphoribosyl)-5-formamido-4-imidazolecarboxamide. 10-Formyltetrahydrofolate + 1-(5'-Phosphoribosyl)-5-amino-4-imidazolecarboxamide <=> Tetrahydrofolate + 1-(5'-Phosphoribosyl)-5-formamido-4-imidazolecarboxamide (R04560, EC 2.1.2.3). Catalysed by phosphoribosylaminoimidazolecarboxamide formyltransferase / IMP cyclohydrolase: A9255_16850.
11) 1-(5'-Phosphoribosyl)-5-formamido-4-imidazolecarboxamide <=> IMP. IMP + H2O <=> 1-(5'-Phosphoribosyl)-5-formamido-4-imidazolecarboxamide (R01127, EC 3.5.4.10). Catalysed by phosphoribosylaminoimidazolecarboxamide formyltransferase / IMP cyclohydrolase: A9255_16850.

[Heme biosynthesis, plants and bacteria, glutamate => heme (module M00121, complete in this genome)]
1) L-Glutamate <=> L-Glutamyl-tRNA(Glu). tRNA(Glu) + L-Glutamate + ATP <=> L-Glutamyl-tRNA(Glu) + Diphosphate + AMP (R05578, EC 6.1.1.17). Catalysed by glutamyl-tRNA synthetase: A9255_01310.
2) L-Glutamyl-tRNA(Glu) <=> (S)-4-Amino-5-oxopentanoate. L-Glutamyl-tRNA(Glu) + NADPH + H+ <=> (S)-4-Amino-5-oxopentanoate + tRNA(Glu) + NADP+ (R04109, EC 1.2.1.70). Catalysed by glutamyl-tRNA reductase: A9255_04130.
3) (S)-4-Amino-5-oxopentanoate <=> 5-Aminolevulinate. 5-Aminolevulinate <=> (S)-4-Amino-5-oxopentanoate (R02272, EC 5.4.3.8). Catalysed by glutamate-1-semialdehyde 2,1-aminomutase: A9255_19540.
4) 5-Aminolevulinate <=> Porphobilinogen. 2 5-Aminolevulinate <=> Porphobilinogen + 2 H2O (R00036, EC 4.2.1.24). Catalysed by porphobilinogen synthase: A9255_19090.
5) Porphobilinogen <=> Hydroxymethylbilane. 4 Porphobilinogen + H2O <=> Hydroxymethylbilane + 4 Ammonia (R00084, EC 2.5.1.61). Catalysed by hydroxymethylbilane synthase: A9255_14130.
6) Hydroxymethylbilane <=> Uroporphyrinogen III. Hydroxymethylbilane <=> Uroporphyrinogen III + H2O (R03165, EC 4.2.1.75). Catalysed by uroporphyrinogen-III synthase: A9255_14135.
7) Uroporphyrinogen III <=> Coproporphyrinogen III. Uroporphyrinogen III <=> Coproporphyrinogen III + 4 CO2 (R03197, EC 4.1.1.37). Catalysed by uroporphyrinogen decarboxylase: A9255_16820.
8) Coproporphyrinogen III <=> Protoporphyrinogen IX. Coproporphyrinogen III + Oxygen <=> Protoporphyrinogen IX + 2 CO2 + 2 H2O (R03220, EC 1.3.3.3). Catalysed by coproporphyrinogen III oxidase: A9255_01030. Alternatively: Coproporphyrinogen III + 2 S-Adenosyl-L-methionine <=> Protoporphyrinogen IX + 2 CO2 + 2 L-Methionine + 2 5'-Deoxyadenosine (R06895, EC 1.3.98.3). Catalysed by oxygen-independent coproporphyrinogen III oxidase: A9255_15995.
9) Protoporphyrinogen IX <=> Protoporphyrin. Protoporphyrinogen IX + 3 Quinone <=> Protoporphyrin + 3 Hydroquinone (R09489, EC 1.3.5.3). Catalysed by menaquinone-dependent protoporphyrinogen oxidase: A9255_19135.
10) Protoporphyrin <=> Heme. Protoporphyrin + Fe2+ <=> Heme + 2 H+ (R00310, EC 4.98.1.1). Catalysed by protoporphyrin/coproporphyrin ferrochelatase: A9255_19610.

[Histidine biosynthesis, PRPP => histidine (module M00026, complete in this genome)]
1) 5-Phospho-alpha-D-ribose 1-diphosphate <=> 1-(5-Phospho-D-ribosyl)-ATP. 1-(5-Phospho-D-ribosyl)-ATP + Diphosphate <=> ATP + 5-Phospho-alpha-D-ribose 1-diphosphate (R01071, EC 2.4.2.17). Catalysed by ATP phosphoribosyltransferase: A9255_09035.
2) 1-(5-Phospho-D-ribosyl)-ATP <=> Phosphoribosyl-AMP. 1-(5-Phospho-D-ribosyl)-ATP + H2O <=> Phosphoribosyl-AMP + Diphosphate (R04035, EC 3.6.1.31). Catalysed by phosphoribosyl-AMP cyclohydrolase / phosphoribosyl-ATP pyrophosphohydrolase: A9255_09070.
3) Phosphoribosyl-AMP <=> 5-(5-Phospho-D-ribosylaminoformimino)-1-(5-phosphoribosyl)-imidazole-4-carboxamide. Phosphoribosyl-AMP + H2O <=> 5-(5-Phospho-D-ribosylaminoformimino)-1-(5-phosphoribosyl)-imidazole-4-carboxamide (R04037, EC 3.5.4.19). Catalysed by phosphoribosyl-AMP cyclohydrolase / phosphoribosyl-ATP pyrophosphohydrolase: A9255_09070.
4) 5-(5-Phospho-D-ribosylaminoformimino)-1-(5-phosphoribosyl)-imidazole-4-carboxamide <=> N-(5'-Phospho-D-1'-ribulosylformimino)-5-amino-1-(5''-phospho-D-ribosyl)-4-imidazolecarboxamide (R04640, EC 5.3.1.16). Catalysed by phosphoribosylformimino-5-aminoimidazole carboxamide ribotide isomerase: A9255_09060.
5) N-(5'-Phospho-D-1'-ribulosylformimino)-5-amino-1-(5''-phospho-D-ribosyl)-4-imidazolecarboxamide <=> D-erythro-1-(Imidazol-4-yl)glycerol 3-phosphate. N-(5'-Phospho-D-1'-ribulosylformimino)-5-amino-1-(5''-phospho-D-ribosyl)-4-imidazolecarboxamide + L-Glutamine <=> D-erythro-1-(Imidazol-4-yl)glycerol 3-phosphate + 1-(5'-Phosphoribosyl)-5-amino-4-imidazolecarboxamide + L-Glutamate (R04558, EC 4.3.2.10). Catalysed by imidazole glycerol-phosphate synthase subunit HisF: A9255_09065; imidazole glycerol-phosphate synthase subunit HisH: A9255_09055.
6) D-erythro-1-(Imidazol-4-yl)glycerol 3-phosphate <=> 3-(Imidazol-4-yl)-2-oxopropyl phosphate. D-erythro-1-(Imidazol-4-yl)glycerol 3-phosphate <=> 3-(Imidazol-4-yl)-2-oxopropyl phosphate + H2O (R03457, EC 4.2.1.19). Catalysed by imidazoleglycerol-phosphate dehydratase / histidinol-phosphatase: A9255_09050.
7) 3-(Imidazol-4-yl)-2-oxopropyl phosphate <=> L-Histidinol phosphate. L-Histidinol phosphate + 2-Oxoglutarate <=> 3-(Imidazol-4-yl)-2-oxopropyl phosphate + L-Glutamate (R03243, EC 2.6.1.9). Catalysed by histidinol-phosphate aminotransferase: A9255_09045.
8) L-Histidinol phosphate <=> L-Histidinol. L-Histidinol phosphate + H2O <=> L-Histidinol + Orthophosphate (R03013, EC 3.1.3.15). Catalysed by imidazoleglycerol-phosphate dehydratase / histidinol-phosphatase: A9255_09050.
9) L-Histidinol <=> L-Histidinal. L-Histidinol + NAD+ <=> L-Histidinal + NADH + H+ (R03012, EC 1.1.1.23). Catalysed by histidinol dehydrogenase: A9255_09040.
10) L-Histidinal <=> L-Histidine. L-Histidinal + H2O + NAD+ <=> L-Histidine + NADH + H+ (R01163, EC 1.1.1.23). Catalysed by histidinol dehydrogenase: A9255_09040.

[KDO2-lipid A biosynthesis, Raetz pathway, LpxL-LpxM type (module M00060, complete in this genome)]
1) UDP-N-acetyl-alpha-D-glucosamine <=> UDP-3-O-(3-hydroxytetradecanoyl)-N-acetylglucosamine. (3R)-3-Hydroxytetradecanoyl-[acyl-carrier protein] + UDP-N-acetyl-alpha-D-glucosamine <=> Acyl-carrier protein + UDP-3-O-(3-hydroxytetradecanoyl)-N-acetylglucosamine (R04567, EC 2.3.1.129). Catalysed by UDP-N-acetylglucosamine acyltransferase: A9255_18325.
2) UDP-3-O-(3-hydroxytetradecanoyl)-N-acetylglucosamine <=> UDP-3-O-(3-hydroxytetradecanoyl)-D-glucosamine. UDP-3-O-(3-hydroxytetradecanoyl)-N-acetylglucosamine + H2O <=> UDP-3-O-(3-hydroxytetradecanoyl)-D-glucosamine + Acetate (R04587, EC 3.5.1.108). Catalysed by UDP-3-O-[3-hydroxymyristoyl] N-acetylglucosamine deacetylase: A9255_11120.
3) UDP-3-O-(3-hydroxytetradecanoyl)-D-glucosamine <=> UDP-2,3-bis(3-hydroxytetradecanoyl)glucosamine. UDP-3-O-(3-hydroxytetradecanoyl)-D-glucosamine + (3R)-3-Hydroxytetradecanoyl-[acyl-carrier protein] <=> UDP-2,3-bis(3-hydroxytetradecanoyl)glucosamine + Acyl-carrier protein (R04550, EC 2.3.1.191). Catalysed by UDP-3-O-[3-hydroxymyristoyl] glucosamine N-acyltransferase: A9255_18315.
4) UDP-2,3-bis(3-hydroxytetradecanoyl)glucosamine <=> Lipid X. UDP-2,3-bis(3-hydroxytetradecanoyl)glucosamine + H2O <=> UMP + Lipid X (R04549, EC 3.6.1.54). Catalysed by UDP-2,3-diacylglucosamine hydrolase: A9255_19770.
5) UDP-2,3-bis(3-hydroxytetradecanoyl)glucosamine + Lipid X <=> Lipid A disaccharide. UDP-2,3-bis(3-hydroxytetradecanoyl)glucosamine + Lipid X <=> UDP + Lipid A disaccharide (R04606, EC 2.4.1.182). Catalysed by lipid-A-disaccharide synthase: A9255_18330.
6) Lipid A disaccharide <=> 2,3,2'3'-Tetrakis(3-hydroxytetradecanoyl)-D-glucosaminyl-1,6-beta-D-glucosamine 1,4'-bisphosphate. ATP + Lipid A disaccharide <=> ADP + 2,3,2'3'-Tetrakis(3-hydroxytetradecanoyl)-D-glucosaminyl-1,6-beta-D-glucosamine 1,4'-bisphosphate (R04657, EC 2.7.1.130). Catalysed by tetraacyldisaccharide 4'-kinase: A9255_08805.
7) 2,3,2'3'-Tetrakis(3-hydroxytetradecanoyl)-D-glucosaminyl-1,6-beta-D-glucosamine 1,4'-bisphosphate <=> 3-Deoxy-D-manno-octulosonyl-lipid IV(A). 2,3,2'3'-Tetrakis(3-hydroxytetradecanoyl)-D-glucosaminyl-1,6-beta-D-glucosamine 1,4'-bisphosphate + CMP-3-deoxy-D-manno-octulosonate <=> 3-Deoxy-D-manno-octulosonyl-lipid IV(A) + CMP (R04658, EC 2.4.99.12). Catalysed by 3-deoxy-D-manno-octulosonic-acid transferase: A9255_14995.
8) 3-Deoxy-D-manno-octulosonyl-lipid IV(A) <=> KDO2-lipid IVA. 3-Deoxy-D-manno-octulosonyl-lipid IV(A) + CMP-3-deoxy-D-manno-octulosonate <=> KDO2-lipid IVA + CMP (R05074, EC 2.4.99.13). Catalysed by 3-deoxy-D-manno-octulosonic-acid transferase: A9255_14995.
9) KDO2-lipid IVA <=> Lauroyl-KDO2-lipid IV(A). Dodecanoyl-[acyl-carrier protein] + KDO2-lipid IVA <=> Lauroyl-KDO2-lipid IV(A) + Acyl-carrier protein (R05146, EC 2.3.1.241). Catalysed by Kdo2-lipid IVA lauroyltransferase/acyltransferase: A9255_01915.
10) Lauroyl-KDO2-lipid IV(A) <=> KDO2-lipid A. Tetradecanoyl-[acp] + Lauroyl-KDO2-lipid IV(A) <=> KDO2-lipid A + Acyl-carrier protein (R05075, EC 2.3.1.243). Catalysed by lauroyl-Kdo2-lipid IVA myristoyltransferase: A9255_04455.

[Glycolysis (Embden-Meyerhof pathway), glucose => pyruvate (module M00001, complete in this genome)]
1) alpha-D-Glucose <=> alpha-D-Glucose 6-phosphate. ATP + alpha-D-Glucose <=> ADP + alpha-D-Glucose 6-phosphate (R01786, EC 2.7.1.2). Catalysed by glucokinase: A9255_18980.
2) alpha-D-Glucose 6-phosphate <=> D-Fructose 6-phosphate. Reaction R13199 (A9255_18490), as in step 9 of module M00004.
3) D-Fructose 6-phosphate <=> D-Fructose 1,6-bisphosphate. ATP + D-Fructose 6-phosphate <=> ADP + D-Fructose 1,6-bisphosphate (R00756, EC 2.7.1.11). Catalysed by 6-phosphofructokinase 1: A9255_14820.
4) D-Fructose 1,6-bisphosphate <=> Glycerone phosphate + D-Glyceraldehyde 3-phosphate (R01068, EC 4.1.2.13). Catalysed by fructose-bisphosphate aldolase, class II: A9255_20550; fructose-bisphosphate aldolase, class I: A9255_02820.
5) Glycerone phosphate <=> D-Glyceraldehyde 3-phosphate. D-Glyceraldehyde 3-phosphate <=> Glycerone phosphate (R01015, EC 5.3.1.1). Catalysed by triosephosphate isomerase (TIM): A9255_14810.
6) D-Glyceraldehyde 3-phosphate <=> 3-Phospho-D-glyceroyl phosphate. D-Glyceraldehyde 3-phosphate + Orthophosphate + NAD+ <=> 3-Phospho-D-glyceroyl phosphate + NADH + H+ (R01061, EC 1.2.1.12). Catalysed by glyceraldehyde 3-phosphate dehydrogenase (phosphorylating): A9255_06365.
7) 3-Phospho-D-glyceroyl phosphate <=> 3-Phospho-D-glycerate. ATP + 3-Phospho-D-glycerate <=> ADP + 3-Phospho-D-glyceroyl phosphate (R01512, EC 2.7.2.3). Catalysed by phosphoglycerate kinase: A9255_20545.
8) 3-Phospho-D-glycerate <=> 2-Phospho-D-glycerate. 2-Phospho-D-glycerate <=> 3-Phospho-D-glycerate (R01518, EC 5.4.2.11). Catalysed by 2,3-bisphosphoglycerate-dependent phosphoglycerate mutase: gpmA (A9255_09475); 2,3-bisphosphoglycerate-dependent phosphoglycerate mutase: A9255_11885.
9) 2-Phospho-D-glycerate <=> Phosphoenolpyruvate. 2-Phospho-D-glycerate <=> Phosphoenolpyruvate + H2O (R00658, EC 4.2.1.11). Catalysed by enolase 1/2/3: A9255_19600.
10) Phosphoenolpyruvate <=> Pyruvate. ATP + Pyruvate <=> ADP + Phosphoenolpyruvate (R00200, EC 2.7.1.40). Catalysed by pyruvate kinase: A9255_04460, A9255_06770.

[Lysine biosynthesis, succinyl-DAP pathway, aspartate => lysine (module M00016, complete in this genome)]
1) L-Aspartate <=> 4-Phospho-L-aspartate. ATP + L-Aspartate <=> ADP + 4-Phospho-L-aspartate (R00480, EC 2.7.2.4). Catalysed by aspartate kinase: A9255_18485; bifunctional aspartokinase / homoserine dehydrogenase 1: A9255_11905; bifunctional aspartokinase / homoserine dehydrogenase 2: A9255_14720.
2) 4-Phospho-L-aspartate <=> L-Aspartate 4-semialdehyde. L-Aspartate 4-semialdehyde + Orthophosphate + NADP+ <=> 4-Phospho-L-aspartate + NADPH + H+ (R02291, EC 1.2.1.11). Catalysed by aspartate-semialdehyde dehydrogenase: A9255_15220.
3) L-Aspartate 4-semialdehyde <=> (2S,4S)-4-Hydroxy-2,3,4,5-tetrahydrodipicolinate. L-Aspartate 4-semialdehyde + Pyruvate <=> (2S,4S)-4-Hydroxy-2,3,4,5-tetrahydrodipicolinate + H2O (R10147, EC 4.3.3.7). Catalysed by 4-hydroxy-tetrahydrodipicolinate synthase: A9255_03365.
4) (2S,4S)-4-Hydroxy-2,3,4,5-tetrahydrodipicolinate <=> 2,3,4,5-Tetrahydrodipicolinate. 2,3,4,5-Tetrahydrodipicolinate + NAD+ + H2O <=> (2S,4S)-4-Hydroxy-2,3,4,5-tetrahydrodipicolinate + NADH + H+ (R04198, EC 1.17.1.8). Catalysed by 4-hydroxy-tetrahydrodipicolinate reductase: A9255_12085. Alternatively: 2,3,4,5-Tetrahydrodipicolinate + NADP+ + H2O <=> (2S,4S)-4-Hydroxy-2,3,4,5-tetrahydrodipicolinate + NADPH + H+ (R04199, EC 1.17.1.8). Catalysed by 4-hydroxy-tetrahydrodipicolinate reductase: A9255_12085.
5) 2,3,4,5-Tetrahydrodipicolinate <=> N-Succinyl-2-L-amino-6-oxoheptanedioate. Succinyl-CoA + 2,3,4,5-Tetrahydrodipicolinate + H2O <=> CoA + N-Succinyl-2-L-amino-6-oxoheptanedioate (R04365, EC 2.3.1.117). Catalysed by 2,3,4,5-tetrahydropyridine-2,6-dicarboxylate N-succinyltransferase: A9255_18250.
6) N-Succinyl-2-L-amino-6-oxoheptanedioate <=> N-Succinyl-LL-2,6-diaminoheptanedioate. N-Succinyl-LL-2,6-diaminoheptanedioate + 2-Oxoglutarate <=> N-Succinyl-2-L-amino-6-oxoheptanedioate + L-Glutamate (R04475, EC 2.6.1.17). Catalysed by acetylornithine/N-succinyldiaminopimelate aminotransferase: A9255_16530.
7) N-Succinyl-LL-2,6-diaminoheptanedioate <=> LL-2,6-Diaminoheptanedioate. N-Succinyl-LL-2,6-diaminoheptanedioate + H2O <=> Succinate + LL-2,6-Diaminoheptanedioate (R02734, EC 3.5.1.18). Catalysed by succinyl-diaminopimelate desuccinylase: A9255_03400.
8) LL-2,6-Diaminoheptanedioate <=> meso-2,6-Diaminoheptanedioate (R02735, EC 5.1.1.7). Catalysed by diaminopimelate epimerase: A9255_14115.
9) meso-2,6-Diaminoheptanedioate <=> L-Lysine. meso-2,6-Diaminoheptanedioate <=> L-Lysine + CO2 (R00451, EC 4.1.1.20). Catalysed by diaminopimelate decarboxylase: A9255_10435.

[Pimeloyl-ACP biosynthesis, BioC-BioH pathway, malonyl-ACP => pimeloyl-ACP (module M00572, complete in this genome)]
1) Malonyl-[acyl-carrier protein] <=> Malonyl-[acp] methyl ester. S-Adenosyl-L-methionine + Malonyl-[acyl-carrier protein] <=> S-Adenosyl-L-homocysteine + Malonyl-[acp] methyl ester (R09543, EC 2.1.1.197). Catalysed by malonyl-CoA O-methyltransferase: A9255_09350.
2) Malonyl-[acp] methyl ester <=> 3-Ketoglutaryl-[acp] methyl ester. Malonyl-[acp] methyl ester + Malonyl-[acyl-carrier protein] <=> 3-Ketoglutaryl-[acp] methyl ester + CO2 + Acyl-carrier protein (R10115, EC 2.3.1.179, 2.3.1.41). Catalysed by 3-oxoacyl-[acyl-carrier-protein] synthase I: A9255_01460, A9255_17525; 3-oxoacyl-[acyl-carrier-protein] synthase II: A9255_07660, A9255_17510.
3) 3-Ketoglutaryl-[acp] methyl ester <=> 3-Hydroxyglutaryl-[acp] methyl ester. 3-Ketoglutaryl-[acp] methyl ester + NADPH + H+ <=> 3-Hydroxyglutaryl-[acp] methyl ester + NADP+ (R10116, EC 1.1.1.100). Catalysed by 3-oxoacyl-[acyl-carrier protein] reductase: A9255_01595, fabG, A9255_17515, A9255_20720.
4) 3-Hydroxyglutaryl-[acp] methyl ester <=> Enoylglutaryl-[acp] methyl ester. 3-Hydroxyglutaryl-[acp] methyl ester <=> Enoylglutaryl-[acp] methyl ester + H2O (R10117, EC 4.2.1.59). Catalysed by 3-hydroxyacyl-[acyl-carrier-protein] dehydratase: A9255_18320.
5) Enoylglutaryl-[acp] methyl ester <=> Glutaryl-[acp] methyl ester. Enoylglutaryl-[acp] methyl ester + NADPH + H+ <=> Glutaryl-[acp] methyl ester + NADP+ (R10118, EC 1.3.1.10). Catalysed by enoyl-[acyl-carrier protein] reductase I: A9255_06665.
6) Glutaryl-[acp] methyl ester <=> 3-Ketopimeloyl-[acp] methyl ester. Glutaryl-[acp] methyl ester + Malonyl-[acyl-carrier protein] <=> 3-Ketopimeloyl-[acp] methyl ester + CO2 + Acyl-carrier protein (R10119, EC 2.3.1.179, 2.3.1.41). Catalysed by 3-oxoacyl-[acyl-carrier-protein] synthase I: A9255_01460, A9255_17525; 3-oxoacyl-[acyl-carrier-protein] synthase II: A9255_07660, A9255_17510.
7) 3-Ketopimeloyl-[acp] methyl ester <=> 3-Hydroxypimeloyl-[acp] methyl ester. 3-Ketopimeloyl-[acp] methyl ester + NADPH + H+ <=> 3-Hydroxypimeloyl-[acp] methyl ester + NADP+ (R10120, EC 1.1.1.100). Catalysed by 3-oxoacyl-[acyl-carrier protein] reductase: A9255_01595, fabG, A9255_17515, A9255_20720.
8) 3-Hydroxypimeloyl-[acp] methyl ester <=> Enoylpimeloyl-[acp] methyl ester. 3-Hydroxypimeloyl-[acp] methyl ester <=> Enoylpimeloyl-[acp] methyl ester + H2O (R10121, EC 4.2.1.59). Catalysed by 3-hydroxyacyl-[acyl-carrier-protein] dehydratase: A9255_18320.
9) Enoylpimeloyl-[acp] methyl ester <=> Pimeloyl-[acyl-carrier protein] methyl ester. Enoylpimeloyl-[acp] methyl ester + NADPH + H+ <=> Pimeloyl-[acyl-carrier protein] methyl ester + NADP+ (R10122, EC 1.3.1.10). Catalysed by enoyl-[acyl-carrier protein] reductase I: A9255_06665.
10) Pimeloyl-[acyl-carrier protein] methyl ester <=> Pimeloyl-[acyl-carrier protein]. Pimeloyl-[acyl-carrier protein] methyl ester + H2O <=> Pimeloyl-[acyl-carrier protein] + Methanol (R09725, EC 3.1.1.85). Catalysed by pimeloyl-[acyl-carrier protein] methyl ester esterase: A9255_15870.

[Riboflavin biosynthesis, plants and bacteria, GTP => riboflavin/FMN/FAD (module M00125, complete in this genome)]
1) GTP <=> 2,5-Diamino-6-(5-phospho-D-ribosylamino)pyrimidin-4(3H)-one. GTP + 4 H2O <=> Formate + 2,5-Diamino-6-(5-phospho-D-ribosylamino)pyrimidin-4(3H)-one + 2 Orthophosphate (R00425, EC 3.5.4.25). Catalysed by GTP cyclohydrolase II: A9255_05635, A9255_19245.
2) 2,5-Diamino-6-(5-phospho-D-ribosylamino)pyrimidin-4(3H)-one <=> 5-Amino-6-(5'-phosphoribosylamino)uracil. 2,5-Diamino-6-(5-phospho-D-ribosylamino)pyrimidin-4(3H)-one + H2O <=> 5-Amino-6-(5'-phosphoribosylamino)uracil + Ammonia (R03459, EC 3.5.4.26). Catalysed by diaminohydroxyphosphoribosylaminopyrimidine deaminase / 5-amino-6-(5-phosphoribosylamino)uracil reductase: A9255_11660.
3) 5-Amino-6-(5'-phosphoribosylamino)uracil <=> 5-Amino-6-(5'-phospho-D-ribitylamino)uracil. 5-Amino-6-(5'-phospho-D-ribitylamino)uracil + NADP+ <=> 5-Amino-6-(5'-phosphoribosylamino)uracil + NADPH + H+ (R03458, EC 1.1.1.193). Catalysed by diaminohydroxyphosphoribosylaminopyrimidine deaminase / 5-amino-6-(5-phosphoribosylamino)uracil reductase: A9255_11660.
4) 5-Amino-6-(5'-phospho-D-ribitylamino)uracil <=> 5-Amino-6-(1-D-ribitylamino)uracil. 5-Amino-6-(5'-phospho-D-ribitylamino)uracil + H2O <=> 5-Amino-6-(1-D-ribitylamino)uracil + Orthophosphate (R07280, EC 3.1.3.104). Catalysed by FMN hydrolase / 5-amino-6-(5-phospho-D-ribitylamino)uracil phosphatase: A9255_14100.
5) New starting compound: D-Ribulose 5-phosphate <=> L-3,4-Dihydroxybutan-2-one 4-phosphate. D-Ribulose 5-phosphate <=> L-3,4-Dihydroxybutan-2-one 4-phosphate + Formate (R07281, EC 4.1.99.12). Catalysed by 3,4-dihydroxy 2-butanone 4-phosphate synthase: A9255_17890.
6) 5-Amino-6-(1-D-ribitylamino)uracil + L-3,4-Dihydroxybutan-2-one 4-phosphate <=> 6,7-Dimethyl-8-(D-ribityl)lumazine. 5-Amino-6-(1-D-ribitylamino)uracil + L-3,4-Dihydroxybutan-2-one 4-phosphate <=> 6,7-Dimethyl-8-(D-ribityl)lumazine + 2 H2O + Orthophosphate (R04457, EC 2.5.1.78). Catalysed by 6,7-dimethyl-8-ribityllumazine synthase: A9255_11655.
7) 6,7-Dimethyl-8-(D-ribityl)lumazine <=> Riboflavin. 2 6,7-Dimethyl-8-(D-ribityl)lumazine <=> Riboflavin + 5-Amino-6-(1-D-ribitylamino)uracil (R00066, EC 2.5.1.9). Catalysed by riboflavin synthase: A9255_06750, A9255_19755.
8) Riboflavin <=> FMN. ATP + Riboflavin <=> ADP + FMN (R00549, EC 2.7.1.26). Catalysed by riboflavin kinase / FMN adenylyltransferase: A9255_12045.
9) FMN <=> FAD. ATP + FMN <=> Diphosphate + FAD (R00161, EC 2.7.7.2). Catalysed by riboflavin kinase / FMN adenylyltransferase: A9255_12045.

[Ubiquinone biosynthesis, prokaryotes, chorismate (+ polyprenyl-PP) => ubiquinol (module M00117, complete in this genome)]
1) Chorismate <=> 4-Hydroxybenzoate. 4-Hydroxybenzoate + Pyruvate <=> Chorismate (R01302, EC 4.1.3.40). Catalysed by chorismate lyase: A9255_18495.
2) 4-Hydroxybenzoate + all-trans-Polyprenyl diphosphate <=> 4-Hydroxy-3-polyprenylbenzoate. all-trans-Polyprenyl diphosphate + 4-Hydroxybenzoate <=> 4-Hydroxy-3-polyprenylbenzoate + Diphosphate (R05000, EC 2.5.1.39). Catalysed by 4-hydroxybenzoate polyprenyltransferase: A9255_18500.
3) 4-Hydroxy-3-polyprenylbenzoate <=> 2-Polyprenylphenol. 2-Polyprenylphenol + CO2 <=> 4-Hydroxy-3-polyprenylbenzoate (R04985, EC 4.1.1.98). Catalysed by 4-hydroxy-3-polyprenylbenzoate decarboxylase: A9255_19100; flavin prenyltransferase: A9255_01545.
4) 2-Polyprenylphenol <=> 2-Polyprenyl-6-hydroxyphenol. 2-Polyprenylphenol + NADPH + H+ + Oxygen <=> 2-Polyprenyl-6-hydroxyphenol + NADP+ + H2O (R08768, EC 1.14.13.240). Catalysed by 2-polyprenylphenol 6-hydroxylase: A9255_10960.
5) 2-Polyprenyl-6-hydroxyphenol <=> 2-Polyprenyl-6-methoxyphenol. 2-Polyprenyl-6-hydroxyphenol + S-Adenosyl-L-methionine <=> 2-Polyprenyl-6-methoxyphenol + S-Adenosyl-L-homocysteine (R08769, EC 2.1.1.222). Catalysed by 2-polyprenyl-6-hydroxyphenyl methylase / 3-demethylubiquinone-9 3-methyltransferase: A9255_08360.
6) 2-Polyprenyl-6-methoxyphenol <=> 2-Methoxy-6-all-trans-polyprenyl-1,4-benzoquinol. 2-Polyprenyl-6-methoxyphenol + Oxygen <=> 2-Methoxy-6-all-trans-polyprenyl-1,4-benzoquinol + H2O (R12658, EC 1.14.13.-). Catalysed by 2-octaprenyl-6-methoxyphenol hydroxylase: A9255_10965.
7) 2-Methoxy-6-all-trans-polyprenyl-1,4-benzoquinol <=> 5-Methoxy-2-methyl-3-(all-trans-polyprenyl)benzene-1,4-diol. S-Adenosyl-L-methionine + 2-Methoxy-6-all-trans-polyprenyl-1,4-benzoquinol <=> S-Adenosyl-L-homocysteine + 5-Methoxy-2-methyl-3-(all-trans-polyprenyl)benzene-1,4-diol (R09737, EC 2.1.1.201). Catalysed by demethylmenaquinone methyltransferase / 2-methoxy-6-polyprenyl-1,4-benzoquinol methylase: A9255_19060.
8) 5-Methoxy-2-methyl-3-(all-trans-polyprenyl)benzene-1,4-diol <=> 3-Demethylubiquinol. 5-Methoxy-2-methyl-3-(all-trans-polyprenyl)benzene-1,4-diol + Reduced acceptor + Oxygen <=> 3-Demethylubiquinol + Acceptor + H2O (R12067, EC 1.14.99.60). Catalysed by 3-demethoxyubiquinol 3-hydroxylase: ubiF (A9255_09875).
9) 3-Demethylubiquinol <=> Ubiquinol. S-Adenosyl-L-methionine + 3-Demethylubiquinol <=> S-Adenosyl-L-homocysteine + Ubiquinol (R12657, EC 2.1.1.64). Catalysed by 2-polyprenyl-6-hydroxyphenyl methylase / 3-demethylubiquinone-9 3-methyltransferase: A9255_08360.

[Methionine biosynthesis, aspartate => homoserine => methionine (module M00017, complete in this genome)]
1) L-Aspartate <=> 4-Phospho-L-aspartate. Reaction R00480 (A9255_18485, A9255_11905, A9255_14720), as in step 1 of module M00016.
2) 4-Phospho-L-aspartate <=> L-Aspartate 4-semialdehyde. Reaction R02291 (A9255_15220), as in step 2 of module M00016.
3) L-Aspartate 4-semialdehyde <=> L-Homoserine. L-Homoserine + NAD+ <=> L-Aspartate 4-semialdehyde + NADH + H+ (R01773, EC 1.1.1.3). Catalysed by bifunctional aspartokinase / homoserine dehydrogenase 1: A9255_11905; bifunctional aspartokinase / homoserine dehydrogenase 2: A9255_14720. Alternatively: L-Homoserine + NADP+ <=> L-Aspartate 4-semialdehyde + NADPH + H+ (R01775, EC 1.1.1.3). Catalysed by bifunctional aspartokinase / homoserine dehydrogenase 1: A9255_11905; bifunctional aspartokinase / homoserine dehydrogenase 2: A9255_14720.
4) L-Homoserine <=> O-Succinyl-L-homoserine. Succinyl-CoA + L-Homoserine <=> CoA + O-Succinyl-L-homoserine (R01777, EC 2.3.1.46). Catalysed by homoserine O-succinyltransferase/O-acetyltransferase: A9255_18440.
5) O-Succinyl-L-homoserine <=> L-Cystathionine. O-Succinyl-L-homoserine + L-Cysteine <=> L-Cystathionine + Succinate (R03260, EC 2.5.1.48). Catalysed by cystathionine gamma-synthase: A9255_14725.
6) From the product of step 3: L-Homoserine <=> O-Phospho-L-homoserine. ATP + L-Homoserine <=> ADP + O-Phospho-L-homoserine (R01771, EC 2.7.1.39). Catalysed by homoserine kinase: A9255_11910.
7) O-Phospho-L-homoserine <=> L-Cystathionine. Reaction R13363. No gene is listed for this step.
8) L-Cystathionine <=> L-Homocysteine. L-Cystathionine + H2O <=> L-Homocysteine + Ammonia + Pyruvate (R01286, EC 4.4.1.13). Catalysed by cysteine-S-conjugate beta-lyase: A9255_11815.
9) L-Homocysteine <=> L-Methionine. 5-Methyltetrahydropteroyltri-L-glutamate + L-Homocysteine <=> Tetrahydropteroyltri-L-glutamate + L-Methionine (R04405, EC 2.1.1.14). Catalysed by 5-methyltetrahydropteroyltriglutamate--homocysteine methyltransferase: A9255_19005.

[Phenylacetate degradation, phenylaxetate => acetyl-CoA/succinyl-CoA (module M00878, complete in this genome)]
1) Phenylacetic acid <=> Phenylacetyl-CoA. ATP + Phenylacetic acid + CoA <=> AMP + Diphosphate + Phenylacetyl-CoA (R02539, EC 6.2.1.30). Catalysed by phenylacetate-CoA ligase: A9255_15720.
2) Phenylacetyl-CoA <=> 2-(1,2-Epoxy-1,2-dihydrophenyl)acetyl-CoA. Phenylacetyl-CoA + Oxygen + NADPH + H+ <=> 2-(1,2-Epoxy-1,2-dihydrophenyl)acetyl-CoA + H2O + NADP+ (R09838, EC 1.14.13.149). Catalysed by ring-1,2-phenylacetyl-CoA epoxidase subunit PaaA: A9255_15770; ring-1,2-phenylacetyl-CoA epoxidase subunit PaaB: A9255_15765; ring-1,2-phenylacetyl-CoA epoxidase subunit PaaC: A9255_15760; ring-1,2-phenylacetyl-CoA epoxidase subunit PaaD: A9255_15755; ring-1,2-phenylacetyl-CoA epoxidase subunit PaaE: A9255_15750.
3) 2-(1,2-Epoxy-1,2-dihydrophenyl)acetyl-CoA <=> 2-Oxepin-2(3H)-ylideneacetyl-CoA (R09837, EC 5.3.3.18). Catalysed by 2-(1,2-epoxy-1,2-dihydrophenyl)acetyl-CoA isomerase: A9255_15740.
